AGORA2 Klebsiella pneumoniae UHKPC48: Bile acid metabolism
Organism: Klebsiella pneumoniae UHKPC48
3 reactions and 4 genes.
Reactions are grouped by the subsystem they have in other AGORA2 strains.

1. Glycodeoxycholate hydrolysis by bile salt hydrolase (EC 3.5.1.24), periplasmatic (GDCABSHepp)
   Glycodeoxycholic Acid + H2O -> deoxycholic acid + Glycine + H+  (periplasm)

2. rxn03289 (HC01459OR)
   3alpha,7alpha,12alpha,24-Tetrahydroxy-5beta-cholestanoyl-CoA + NAD+ <-> 3alpha,7alpha,12alpha-trihydroxy-24-oxo-5beta-cholestan-26-oyl-CoA(4-) + H+ + NADH  (cytoplasm)
   Genes: HK51_RS05920 or WP_071526697.1 or HK51_RS09615 or HK51_RS15325

3. Taurodeoxycholate hydrolysis by bile salt hydrolase (EC 3.5.1.24), periplasmatic (TDCABSHepp)
   H2O + Taurodeoxycholic acid -> deoxycholic acid + Taurine  (periplasm)

Genes: HK51_RS05920, WP_071526697.1, HK51_RS09615, HK51_RS15325